Gut microbiome atlas model msp_1155: Glyoxylate and dicarboxylate metabolism
Organism: Bifidobacterium angulatum (metagenomic species pangenome msp_1155)
4 reactions.
The model file names no subsystems; reactions are grouped by the subsystem or pathway that their identifiers have in BiGG, VMH, KEGG or MetaCyc, so a group may be only a fragment of its pathway.

1. Glycolate:NAD+ oxidoreductase, EC 1.1.1.26, 1.1.1.29
   NADH + Glyoxalate + H+ -> NAD + Glycolate  (cytosol)

2. glycine synthase, EC 2.1.2.10
   NAD + Glycine + Tetrahydrofolate <-> NADH + CO2 + NH3 + 5-10-Methylenetetrahydrofolate  (cytosol)

3. 2-Phosphoglycolate phosphohydrolase, EC 3.1.3.18
   H2O + 2-Phosphoglycolate -> Phosphate + H+ + Glycolate  (cytosol)

4. Glycol:NAD+ oxidoreductase, EC 1.1.1.77
   NAD + 1,2-Ethanediol <-> NADH + H+ + Glycolaldehyde  (cytosol)